# Fatty acid metabolism - Deinococcus irradiatisoli
KEGG pathway dez01212
Organism: Deinococcus irradiatisoli (Prokaryotes > Bacteria > Deinococcota > Deinococcus)
Projected from a reference pathway through KEGG orthologs, so not all of it need apply to this organism.
Class: Pathway map

Fatty acid biosynthesis, elongation (module M00083, complete in this genome)
1. Acetyl-[acyl-carrier protein] + Malonyl-[acyl-carrier protein] => Acetoacetyl-[acp]. Acetyl-[acyl-carrier protein] + Malonyl-[acyl-carrier protein] <=> Acetoacetyl-[acp] + CO2 + Acyl-carrier protein (R04355, EC 2.3.1.179). Catalysed by 3-oxoacyl-[acyl-carrier-protein] synthase II: fabF (DKM44_10980).
2. Acetoacetyl-[acp] => (3R)-3-Hydroxybutanoyl-[acyl-carrier protein]. (3R)-3-Hydroxybutanoyl-[acyl-carrier protein] + NADP+ <=> Acetoacetyl-[acp] + NADPH + H+ (R04533, EC 1.1.1.100). Catalysed by 3-oxoacyl-[acyl-carrier protein] reductase: tmpR (DKM44_02705), DKM44_03280, DKM44_05040, fabG (DKM44_12225).
3. (3R)-3-Hydroxybutanoyl-[acyl-carrier protein] => But-2-enoyl-[acyl-carrier protein]. (3R)-3-Hydroxybutanoyl-[acyl-carrier protein] <=> But-2-enoyl-[acyl-carrier protein] + H2O (R04428, EC 4.2.1.59). Catalysed by 3-hydroxyacyl-[acyl-carrier-protein] dehydratase: fabZ (DKM44_03365).
4. But-2-enoyl-[acyl-carrier protein] => Butyryl-[acp]. Butyryl-[acp] + NAD+ <=> But-2-enoyl-[acyl-carrier protein] + NADH + H+ (R04429, EC 1.3.1.9). Catalysed by enoyl-[acyl-carrier protein] reductase I: DKM44_00080. Alternatively: Butyryl-[acp] + NADP+ <=> But-2-enoyl-[acyl-carrier protein] + NADPH + H+ (R04430, EC 1.3.1.10). Catalysed by enoyl-[acyl-carrier protein] reductase I: DKM44_00080.
5. Butyryl-[acp] + Malonyl-[acyl-carrier protein] => 3-Oxohexanoyl-[acp]. Butyryl-[acp] + Malonyl-[acyl-carrier protein] <=> 3-Oxohexanoyl-[acp] + CO2 + Acyl-carrier protein (R04952, EC 2.3.1.179). Catalysed by 3-oxoacyl-[acyl-carrier-protein] synthase II: fabF.
6. 3-Oxohexanoyl-[acp] => (3R)-3-Hydroxyhexanoyl-[acyl-carrier protein]. (3R)-3-Hydroxyhexanoyl-[acyl-carrier protein] + NADP+ <=> 3-Oxohexanoyl-[acp] + NADPH + H+ (R04953, EC 1.1.1.100). Catalysed by 3-oxoacyl-[acyl-carrier protein] reductase: tmpR, DKM44_03280, DKM44_05040, fabG.
7. (3R)-3-Hydroxyhexanoyl-[acyl-carrier protein] => trans-Hex-2-enoyl-[acp]. (3R)-3-Hydroxyhexanoyl-[acyl-carrier protein] <=> trans-Hex-2-enoyl-[acp] + H2O (R04954, EC 4.2.1.59). Catalysed by 3-hydroxyacyl-[acyl-carrier-protein] dehydratase: fabZ.
8. trans-Hex-2-enoyl-[acp] => Hexanoyl-[acp]. Hexanoyl-[acp] + NAD+ <=> trans-Hex-2-enoyl-[acp] + NADH + H+ (R04955, EC 1.3.1.9). Catalysed by enoyl-[acyl-carrier protein] reductase I: DKM44_00080. Alternatively: Hexanoyl-[acp] + NADP+ <=> trans-Hex-2-enoyl-[acp] + NADPH + H+ (R04956, EC 1.3.1.10). Catalysed by enoyl-[acyl-carrier protein] reductase I: DKM44_00080.
9. Hexanoyl-[acp] + Malonyl-[acyl-carrier protein] => 3-Oxooctanoyl-[acp]. Hexanoyl-[acp] + Malonyl-[acyl-carrier protein] <=> 3-Oxooctanoyl-[acp] + CO2 + Acyl-carrier protein (R04957, EC 2.3.1.179). Catalysed by 3-oxoacyl-[acyl-carrier-protein] synthase II: fabF.
10. 3-Oxooctanoyl-[acp] => (3R)-3-Hydroxyoctanoyl-[acyl-carrier protein]. (3R)-3-Hydroxyoctanoyl-[acyl-carrier protein] + NADP+ <=> 3-Oxooctanoyl-[acp] + NADPH + H+ (R04536, EC 1.1.1.100). Catalysed by 3-oxoacyl-[acyl-carrier protein] reductase: tmpR, DKM44_03280, DKM44_05040, fabG.
11. (3R)-3-Hydroxyoctanoyl-[acyl-carrier protein] => trans-Oct-2-enoyl-[acp]. (3R)-3-Hydroxyoctanoyl-[acyl-carrier protein] <=> trans-Oct-2-enoyl-[acp] + H2O (R04537, EC 4.2.1.59). Catalysed by 3-hydroxyacyl-[acyl-carrier-protein] dehydratase: fabZ.
12. trans-Oct-2-enoyl-[acp] => Octanoyl-[acp]. Octanoyl-[acp] + NAD+ <=> trans-Oct-2-enoyl-[acp] + NADH + H+ (R04958, EC 1.3.1.9). Catalysed by enoyl-[acyl-carrier protein] reductase I: DKM44_00080. Alternatively: Octanoyl-[acp] + NADP+ <=> trans-Oct-2-enoyl-[acp] + NADPH + H+ (R04959, EC 1.3.1.10). Catalysed by enoyl-[acyl-carrier protein] reductase I: DKM44_00080.
13. Octanoyl-[acp] + Malonyl-[acyl-carrier protein] => 3-Oxodecanoyl-[acp]. Octanoyl-[acp] + Malonyl-[acyl-carrier protein] <=> 3-Oxodecanoyl-[acp] + CO2 + Acyl-carrier protein (R04960, EC 2.3.1.179). Catalysed by 3-oxoacyl-[acyl-carrier-protein] synthase II: fabF.
14. 3-Oxodecanoyl-[acp] => (3R)-3-Hydroxydecanoyl-[acyl-carrier protein]. (3R)-3-Hydroxydecanoyl-[acyl-carrier protein] + NADP+ <=> 3-Oxodecanoyl-[acp] + NADPH (R04534, EC 1.1.1.100). Catalysed by 3-oxoacyl-[acyl-carrier protein] reductase: tmpR, DKM44_03280, DKM44_05040, fabG.
15. (3R)-3-Hydroxydecanoyl-[acyl-carrier protein] => trans-Dec-2-enoyl-[acp]. (3R)-3-Hydroxydecanoyl-[acyl-carrier protein] <=> trans-Dec-2-enoyl-[acp] + H2O (R04535, EC 4.2.1.59). Catalysed by 3-hydroxyacyl-[acyl-carrier-protein] dehydratase: fabZ.
16. trans-Dec-2-enoyl-[acp] => Decanoyl-[acp]. Decanoyl-[acp] + NAD+ <=> trans-Dec-2-enoyl-[acp] + NADH + H+ (R04961, EC 1.3.1.9). Catalysed by enoyl-[acyl-carrier protein] reductase I: DKM44_00080. Alternatively: Decanoyl-[acp] + NADP+ <=> trans-Dec-2-enoyl-[acp] + NADPH + H+ (R04962, EC 1.3.1.10). Catalysed by enoyl-[acyl-carrier protein] reductase I: DKM44_00080.
17. Decanoyl-[acp] + Malonyl-[acyl-carrier protein] => 3-Oxododecanoyl-[acp]. Decanoyl-[acp] + Malonyl-[acyl-carrier protein] <=> 3-Oxododecanoyl-[acp] + CO2 + Acyl-carrier protein (R04963, EC 2.3.1.179). Catalysed by 3-oxoacyl-[acyl-carrier-protein] synthase II: fabF.
18. 3-Oxododecanoyl-[acp] => (3R)-3-Hydroxydodecanoyl-[acyl-carrier protein]. (3R)-3-Hydroxydodecanoyl-[acyl-carrier protein] + NADP+ <=> 3-Oxododecanoyl-[acp] + NADPH + H+ (R04964, EC 1.1.1.100). Catalysed by 3-oxoacyl-[acyl-carrier protein] reductase: tmpR, DKM44_03280, DKM44_05040, fabG.
19. (3R)-3-Hydroxydodecanoyl-[acyl-carrier protein] => trans-Dodec-2-enoyl-[acp]. (3R)-3-Hydroxydodecanoyl-[acyl-carrier protein] <=> trans-Dodec-2-enoyl-[acp] + H2O (R04965, EC 4.2.1.59). Catalysed by 3-hydroxyacyl-[acyl-carrier-protein] dehydratase: fabZ.
20. trans-Dodec-2-enoyl-[acp] => Dodecanoyl-[acyl-carrier protein]. Dodecanoyl-[acyl-carrier protein] + NAD+ <=> trans-Dodec-2-enoyl-[acp] + NADH + H+ (R04724, EC 1.3.1.9). Catalysed by enoyl-[acyl-carrier protein] reductase I: DKM44_00080. Alternatively: Dodecanoyl-[acyl-carrier protein] + NADP+ <=> trans-Dodec-2-enoyl-[acp] + NADPH + H+ (R04725, EC 1.3.1.10). Catalysed by enoyl-[acyl-carrier protein] reductase I: DKM44_00080.
21. Dodecanoyl-[acyl-carrier protein] + Malonyl-[acyl-carrier protein] => 3-Oxotetradecanoyl-[acp]. Dodecanoyl-[acyl-carrier protein] + Malonyl-[acyl-carrier protein] <=> 3-Oxotetradecanoyl-[acp] + CO2 + Acyl-carrier protein (R04726, EC 2.3.1.179). Catalysed by 3-oxoacyl-[acyl-carrier-protein] synthase II: fabF.
22. 3-Oxotetradecanoyl-[acp] => (3R)-3-Hydroxytetradecanoyl-[acyl-carrier protein]. (3R)-3-Hydroxytetradecanoyl-[acyl-carrier protein] + NADP+ <=> 3-Oxotetradecanoyl-[acp] + NADPH + H+ (R04566, EC 1.1.1.100). Catalysed by 3-oxoacyl-[acyl-carrier protein] reductase: tmpR, DKM44_03280, DKM44_05040, fabG.
23. (3R)-3-Hydroxytetradecanoyl-[acyl-carrier protein] => trans-Tetradec-2-enoyl-[acp]. (3R)-3-Hydroxytetradecanoyl-[acyl-carrier protein] <=> trans-Tetradec-2-enoyl-[acp] + H2O (R04568, EC 4.2.1.59). Catalysed by 3-hydroxyacyl-[acyl-carrier-protein] dehydratase: fabZ.
24. trans-Tetradec-2-enoyl-[acp] => Tetradecanoyl-[acp]. Tetradecanoyl-[acp] + NAD+ <=> trans-Tetradec-2-enoyl-[acp] + NADH + H+ (R04966, EC 1.3.1.9). Catalysed by enoyl-[acyl-carrier protein] reductase I: DKM44_00080. Alternatively: Tetradecanoyl-[acp] + NADP+ <=> trans-Tetradec-2-enoyl-[acp] + NADPH + H+ (R04967, EC 1.3.1.10). Catalysed by enoyl-[acyl-carrier protein] reductase I: DKM44_00080.
25. Tetradecanoyl-[acp] + Malonyl-[acyl-carrier protein] => 3-Oxohexadecanoyl-[acp]. Tetradecanoyl-[acp] + Malonyl-[acyl-carrier protein] <=> 3-Oxohexadecanoyl-[acp] + CO2 + Acyl-carrier protein (R04968, EC 2.3.1.179). Catalysed by 3-oxoacyl-[acyl-carrier-protein] synthase II: fabF.
26. 3-Oxohexadecanoyl-[acp] => (3R)-3-Hydroxypalmitoyl-[acyl-carrier protein]. (3R)-3-Hydroxypalmitoyl-[acyl-carrier protein] + NADP+ <=> 3-Oxohexadecanoyl-[acp] + NADPH + H+ (R04543, EC 1.1.1.100). Catalysed by 3-oxoacyl-[acyl-carrier protein] reductase: tmpR, DKM44_03280, DKM44_05040, fabG.
27. (3R)-3-Hydroxypalmitoyl-[acyl-carrier protein] => trans-Hexadec-2-enoyl-[acp]. (3R)-3-Hydroxypalmitoyl-[acyl-carrier protein] <=> trans-Hexadec-2-enoyl-[acp] + H2O (R04544, EC 4.2.1.59). Catalysed by 3-hydroxyacyl-[acyl-carrier-protein] dehydratase: fabZ.
28. trans-Hexadec-2-enoyl-[acp] => Hexadecanoyl-[acp]. Hexadecanoyl-[acp] + NAD+ <=> trans-Hexadec-2-enoyl-[acp] + NADH + H+ (R04969, EC 1.3.1.9). Catalysed by enoyl-[acyl-carrier protein] reductase I: DKM44_00080. Alternatively: Hexadecanoyl-[acp] + NADP+ <=> trans-Hexadec-2-enoyl-[acp] + NADPH + H+ (R04970, EC 1.3.1.10). Catalysed by enoyl-[acyl-carrier protein] reductase I: DKM44_00080.

Fatty acid biosynthesis, initiation (module M00082, complete in this genome)
1. Acetyl-CoA => Malonyl-CoA. ATP + Acetyl-CoA + HCO3- <=> ADP + Orthophosphate + Malonyl-CoA (R00742, EC 6.4.1.2). Catalysed by acetyl-CoA carboxylase, biotin carboxylase subunit: accC (DKM44_11210); acetyl-CoA carboxylase carboxyl transferase subunit alpha: DKM44_00400; acetyl-CoA carboxylase carboxyl transferase subunit beta: DKM44_00405; acetyl-CoA carboxylase biotin carboxyl carrier protein: accB (DKM44_11215).
2. Malonyl-CoA => Malonyl-[acyl-carrier protein]. Malonyl-CoA + Acyl-carrier protein <=> CoA + Malonyl-[acyl-carrier protein] (R01626, EC 2.3.1.39). Catalysed by [acyl-carrier-protein] S-malonyltransferase: fabD (DKM44_12235).
3. From the substrate of step 1: Acetyl-CoA => Acetyl-[acyl-carrier protein]. Reaction R01624. No gene is listed for this step.
4. Acetyl-[acyl-carrier protein] + Malonyl-[acyl-carrier protein] => Acetoacetyl-[acp]. Reaction R04355 (fabF), as in step 1 of module M00083.
Alternative to steps 3-4: Acetyl-CoA + Malonyl-[acyl-carrier protein] => Acetoacetyl-[acp]. Acetyl-CoA + Malonyl-[acyl-carrier protein] <=> Acetoacetyl-[acp] + CoA + CO2 (R10707, EC 2.3.1.180). Catalysed by 3-oxoacyl-[acyl-carrier-protein] synthase III: DKM44_04315, DKM44_12240.

beta-Oxidation (module M00087, partly present)
1. Palmitoyl-CoA => trans-Hexadec-2-enoyl-CoA. Palmitoyl-CoA + FAD <=> trans-Hexadec-2-enoyl-CoA + FADH2 (R01279, EC 1.3.8.7). Catalysed by acyl-CoA dehydrogenase: DKM44_07130.
2. trans-Hexadec-2-enoyl-CoA <=> (S)-3-Hydroxyhexadecanoyl-CoA. Reaction R04738. No gene is listed for this step.
3. (S)-3-Hydroxyhexadecanoyl-CoA <=> 3-Oxopalmitoyl-CoA. (S)-3-Hydroxyhexadecanoyl-CoA + NAD+ <=> 3-Oxopalmitoyl-CoA + NADH + H+ (R04737, EC 1.1.1.35). Catalysed by 3-hydroxyacyl-CoA dehydrogenase: DKM44_03570, DKM44_03745.
4. 3-Oxopalmitoyl-CoA <=> Tetradecanoyl-CoA + Acetyl-CoA. Tetradecanoyl-CoA + Acetyl-CoA <=> CoA + 3-Oxopalmitoyl-CoA (R03991, EC 2.3.1.16). Catalysed by acetyl-CoA acyltransferase: DKM44_03580, DKM44_03735.
5. Tetradecanoyl-CoA => trans-Tetradec-2-enoyl-CoA. Tetradecanoyl-CoA + FAD <=> trans-Tetradec-2-enoyl-CoA + FADH2 (R03990, EC 1.3.8.7). Catalysed by acyl-CoA dehydrogenase: DKM44_07130.
6. trans-Tetradec-2-enoyl-CoA <=> (S)-3-Hydroxytetradecanoyl-CoA. Reaction R04740. No gene is listed for this step.
7. (S)-3-Hydroxytetradecanoyl-CoA <=> 3-Oxotetradecanoyl-CoA. (S)-3-Hydroxytetradecanoyl-CoA + NAD+ <=> 3-Oxotetradecanoyl-CoA + NADH (R04739, EC 1.1.1.35). Catalysed by 3-hydroxyacyl-CoA dehydrogenase: DKM44_03570, DKM44_03745.
8. 3-Oxotetradecanoyl-CoA <=> Lauroyl-CoA + Acetyl-CoA. Lauroyl-CoA + Acetyl-CoA <=> CoA + 3-Oxotetradecanoyl-CoA (R03858, EC 2.3.1.16). Catalysed by acetyl-CoA acyltransferase: DKM44_03580, DKM44_03735.
9. Lauroyl-CoA => 2-trans-Dodecenoyl-CoA. Lauroyl-CoA + FAD <=> 2-trans-Dodecenoyl-CoA + FADH2 (R03857, EC 1.3.8.7). Catalysed by acyl-CoA dehydrogenase: DKM44_07130.
10. 2-trans-Dodecenoyl-CoA <=> (S)-3-Hydroxydodecanoyl-CoA. Reaction R04170. No gene is listed for this step.
11. (S)-3-Hydroxydodecanoyl-CoA <=> 3-Oxododecanoyl-CoA. (S)-3-Hydroxydodecanoyl-CoA + NAD+ <=> 3-Oxododecanoyl-CoA + NADH + H+ (R04741, EC 1.1.1.35). Catalysed by 3-hydroxyacyl-CoA dehydrogenase: DKM44_03570, DKM44_03745.
12. 3-Oxododecanoyl-CoA <=> Decanoyl-CoA + Acetyl-CoA. Decanoyl-CoA + Acetyl-CoA <=> CoA + 3-Oxododecanoyl-CoA (R04742, EC 2.3.1.16). Catalysed by acetyl-CoA acyltransferase: DKM44_03580, DKM44_03735.
13. Decanoyl-CoA => trans-Dec-2-enoyl-CoA. Decanoyl-CoA + FAD <=> trans-Dec-2-enoyl-CoA + FADH2 (R04754, EC 1.3.8.7). Catalysed by acyl-CoA dehydrogenase: DKM44_07130.
14. trans-Dec-2-enoyl-CoA <=> (S)-Hydroxydecanoyl-CoA. Reaction R04744. No gene is listed for this step.
15. (S)-Hydroxydecanoyl-CoA <=> 3-Oxodecanoyl-CoA. (S)-Hydroxydecanoyl-CoA + NAD+ <=> 3-Oxodecanoyl-CoA + NADH + H+ (R04743, EC 1.1.1.35). Catalysed by 3-hydroxyacyl-CoA dehydrogenase: DKM44_03570, DKM44_03745.
16. 3-Oxodecanoyl-CoA <=> Octanoyl-CoA + Acetyl-CoA. Octanoyl-CoA + Acetyl-CoA <=> CoA + 3-Oxodecanoyl-CoA (R03778, EC 2.3.1.16). Catalysed by acetyl-CoA acyltransferase: DKM44_03580, DKM44_03735.
17. Octanoyl-CoA => trans-Oct-2-enoyl-CoA. Octanoyl-CoA + FAD <=> trans-Oct-2-enoyl-CoA + FADH2 (R03777, EC 1.3.8.7). Catalysed by acyl-CoA dehydrogenase: DKM44_07130.
18. trans-Oct-2-enoyl-CoA <=> (S)-3-Hydroxyoctanoyl-CoA. Reaction R04746. No gene is listed for this step.
19. (S)-3-Hydroxyoctanoyl-CoA <=> 3-Oxooctanoyl-CoA. (S)-3-Hydroxyoctanoyl-CoA + NAD+ <=> 3-Oxooctanoyl-CoA + NADH + H+ (R04745, EC 1.1.1.35). Catalysed by 3-hydroxyacyl-CoA dehydrogenase: DKM44_03570, DKM44_03745.
20. 3-Oxooctanoyl-CoA <=> Hexanoyl-CoA + Acetyl-CoA. Hexanoyl-CoA + Acetyl-CoA <=> CoA + 3-Oxooctanoyl-CoA (R04747, EC 2.3.1.16). Catalysed by acetyl-CoA acyltransferase: DKM44_03580, DKM44_03735.
21. Hexanoyl-CoA => trans-Hex-2-enoyl-CoA. Hexanoyl-CoA + FAD <=> trans-Hex-2-enoyl-CoA + FADH2 (R04751, EC 1.3.8.7). Catalysed by acyl-CoA dehydrogenase: DKM44_07130.
22. trans-Hex-2-enoyl-CoA <=> (S)-Hydroxyhexanoyl-CoA. Reaction R04749. No gene is listed for this step.
23. (S)-Hydroxyhexanoyl-CoA <=> 3-Oxohexanoyl-CoA. (S)-Hydroxyhexanoyl-CoA + NAD+ <=> 3-Oxohexanoyl-CoA + NADH + H+ (R04748, EC 1.1.1.35). Catalysed by 3-hydroxyacyl-CoA dehydrogenase: DKM44_03570, DKM44_03745.
24. 3-Oxohexanoyl-CoA <=> Butanoyl-CoA + Acetyl-CoA. Acetyl-CoA + Butanoyl-CoA <=> CoA + 3-Oxohexanoyl-CoA (R01177, EC 2.3.1.16, 2.3.1.9). Catalysed by acetyl-CoA C-acetyltransferase: DKM44_03580; acetyl-CoA acyltransferase: DKM44_03580, DKM44_03735.
25. Butanoyl-CoA <=> Crotonoyl-CoA. Butanoyl-CoA + FAD <=> FADH2 + Crotonoyl-CoA (R01175, EC 1.3.8.7). Catalysed by acyl-CoA dehydrogenase: DKM44_07130.
26. Crotonoyl-CoA <=> (S)-3-Hydroxybutanoyl-CoA. Reaction R03026. No gene is listed for this step.
27. (S)-3-Hydroxybutanoyl-CoA <=> Acetoacetyl-CoA. (S)-3-Hydroxybutanoyl-CoA + NAD+ <=> Acetoacetyl-CoA + NADH + H+ (R01975, EC 1.1.1.35). Catalysed by 3-hydroxyacyl-CoA dehydrogenase: DKM44_03570, DKM44_03745.
28. Acetoacetyl-CoA <=> Acetyl-CoA. 2 Acetyl-CoA <=> CoA + Acetoacetyl-CoA (R00238, EC 2.3.1.16, 2.3.1.9). Catalysed by acetyl-CoA C-acetyltransferase: DKM44_03580; acetyl-CoA acyltransferase: DKM44_03580, DKM44_03735.

Further reactions
Hexadecanoic acid => Palmitoyl-CoA. ATP + Hexadecanoic acid + CoA <=> AMP + Palmitoyl-CoA + Diphosphate (R01280, EC 6.2.1.3). Catalysed by long-chain-fatty-acid---CoA ligase: DKM44_02630.
Hexadecanoyl-[acp] => 3-Oxostearoyl-[acp]. Hexadecanoyl-[acp] + Malonyl-[acyl-carrier protein] <=> 3-Oxostearoyl-[acp] + Acyl-carrier protein + CO2 (R07762, EC 2.3.1.179). Catalysed by 3-oxoacyl-[acyl-carrier-protein] synthase II: fabF.
3-Oxostearoyl-[acp] => (3R)-3-Hydroxyoctadecanoyl-[acyl-carrier protein]. 3-Oxostearoyl-[acp] + NADPH + H+ <=> (3R)-3-Hydroxyoctadecanoyl-[acyl-carrier protein] + NADP+ (R07763, EC 1.1.1.100). Catalysed by 3-oxoacyl-[acyl-carrier protein] reductase: tmpR, DKM44_03280, DKM44_05040, fabG.
(3R)-3-Hydroxyoctadecanoyl-[acyl-carrier protein] => (2E)-Octadecenoyl-[acp]. (3R)-3-Hydroxyoctadecanoyl-[acyl-carrier protein] <=> (2E)-Octadecenoyl-[acp] + H2O (R07764, EC 2.3.1.-, 4.2.1.-). Catalysed by 3-hydroxyacyl-[acyl-carrier-protein] dehydratase: fabZ.
(2E)-Octadecenoyl-[acp] => Octadecanoyl-[acyl-carrier protein]. (2E)-Octadecenoyl-[acp] + NADH + H+ <=> Octadecanoyl-[acyl-carrier protein] + NAD+ (R07765, EC 1.3.1.9). Catalysed by enoyl-[acyl-carrier protein] reductase I: DKM44_00080.
Links Octadecanoyl-[acyl-carrier protein] and Oleoyl-[acyl-carrier protein]. Octadecanoyl-[acyl-carrier protein] + 2 Reduced ferredoxin + Oxygen + 2 H+ <=> Oleoyl-[acyl-carrier protein] + 2 Oxidized ferredoxin + 2 H2O (R03370, EC 1.14.19.2). Catalysed by acyl-[acyl-carrier protein] desaturase: DKM44_01390.

Modules complete in this genome
beta-Oxidation, acyl-CoA synthesis (M00086)
Fatty acid biosynthesis, initiation (M00082)
Fatty acid biosynthesis, elongation (M00083)
